Tryptophan metabolism in Yarrowia lipolytica
Subsystem of v4.1.2 (Halion1/dFBA-Y.lipo), a genome-scale metabolic model of Yarrowia lipolytica. It holds 25 reactions and 24 genes.

1. acetyl-CoA C-acetyltransferase (y000103), EC 2.3.1.9
   2 acetyl-CoA -> acetoacetyl-CoA + coenzyme A  (cytoplasm)
   Genes: YALI0B08536g or YALI0E11099g

2. acetyl-CoA C-acetyltransferase (y000104), EC 2.3.1.9
   2 acetyl-CoA -> acetoacetyl-CoA + coenzyme A  (mitochondrion)
   Genes: YALI0B08536g or YALI0E11099g

3. aldehyde dehydrogenase (acetylaldehyde, NAD) (y000174), EC 1.2.1.5
   acetaldehyde + H2O + NAD -> acetate + 2 H+ + NADH  (mitochondrion)
   Genes: YALI0C03025g or YALI0D07942g or YALI0E00264g or YALI0F04444g
   Evidence: PMID 15256563
   KEGG R00710
   Note: Reaction included due to orthology with S. cerevisiae gene, added by getModelFromHomology

4. aldehyde dehydrogenase (acetylaldehyde, NADP) (y000175), EC 1.2.1.5
   acetaldehyde + H2O + NADP(+) -> acetate + 2 H+ + NADPH  (mitochondrion)
   Genes: YALI0C03025g or YALI0D07942g or YALI0E00264g or YALI0F04444g
   Evidence: PMID 15256563
   KEGG R00711
   Note: Reaction included due to orthology with S. cerevisiae gene, added by getModelFromHomology

5. aldehyde dehydrogenase (indole-3-acetaldehyde, NAD) (y000176), EC 1.2.1.5
   H2O + indol-3-ylacetaldehyde + NAD -> 2 H+ + indole-3-acetate + NADH  (mitochondrion)
   Genes: YALI0C03025g or YALI0D07942g or YALI0E00264g or YALI0F04444g
   KEGG R02678
   Note: Reaction included due to orthology with S. cerevisiae gene, added by getModelFromHomology

6. aldehyde dehydrogenase (indole-3-acetaldehyde, NADP) (y000178), EC 1.2.1.5
   H2O + indol-3-ylacetaldehyde + NADP(+) -> 2 H+ + indole-3-acetate + NADPH  (mitochondrion)
   Genes: YALI0C03025g or YALI0D07942g or YALI0E00264g or YALI0F04444g
   Evidence: PMID 9675847
   Note: Reaction included due to orthology with S. cerevisiae gene, added by getModelFromHomology

7. Aminobutyraldehyde dehydrogenase (y000201), EC 1.2.1.5
   4-aminobutanal + H2O + NAD -> gamma-aminobutyrate + 2 H+ + NADH  (mitochondrion)
   Genes: YALI0C03025g or YALI0D07942g or YALI0E00264g or YALI0F04444g
   KEGG R02549

8. catalase (y000255), EC 1.11.1.6
   2 hydrogen peroxide -> 2 H2O + oxygen  (cytoplasm)
   Genes: YALI0E34265g or YALI0E34749g or YALI0F30987g
   Evidence: PMID 3536508

9. catalase (y000256), EC 1.11.1.6
   2 hydrogen peroxide -> 2 H2O + oxygen  (peroxisome)
   Genes: YALI0E34265g or YALI0E34749g or YALI0F30987g
   Evidence: PMID 9931255

10. L-tryptophan:oxygen 2,3-oxidoreductase (decyclizing) (y000694), EC 1.13.11.52
   L-tryptophan + oxygen -> N-formyl-L-kynurenine  (cytoplasm)
   Genes: YALI0F26455g
   Evidence: PMID 12062417
   KEGG R00678
   Note: Reaction included due to orthology and bidirectional BLAST with S. cerevisiae gene, added by getModelFromHomology

11. N-formyl-L-kynurenine amidohydrolase (y000762), EC 3.5.1.9
   H2O + N-formyl-L-kynurenine -> formate + H+ + L-kynurenine  (cytoplasm)
   Genes: YALI0C06732g or YALI0E03806g
   Evidence: PMID 18205391
   KEGG R01959
   Note: Reaction included due to orthology with S. cerevisiae gene, added by getModelFromHomology

12. kynureninase (y000670), EC 3.7.1.3
   H2O + L-kynurenine -> anthranilate + H+ + L-alanine  (cytoplasm)
   Genes: YALI0B22902g
   Evidence: PMID 12062417
   KEGG R00987
   Note: Reaction included due to orthology and bidirectional BLAST with S. cerevisiae gene, added by getModelFromHomology

13. kynurenine aminotransferase (y002112), EC 2.6.1.7
   L-kynurenine + pyruvate <-> L-alanine + kynurenic acid  (cytoplasm)
   Genes: YALI0E28787g
   Evidence: PMID 18205391
   KEGG R01959
   Note: Reaction included due to orthology and bidirectional BLAST with S. cerevisiae gene, added by getModelFromHomology

14. kynurenine 3-monooxygenase (y000671), EC 1.14.13.9
   H+ + L-kynurenine + NADPH + oxygen -> 3-hydroxy-L-kynurenine + H2O + NADP(+)  (cytoplasm)
   Genes: YALI0D09867g
   Evidence: PMID 12062417
   KEGG R01960
   Note: Reaction included due to orthology and bidirectional BLAST with S. cerevisiae gene, added by getModelFromHomology

15. 3-hydroxy-L-kynurenine hydrolase (y000045), EC 3.7.1.3
   3-hydroxy-L-kynurenine + H2O -> 3-hydroxyanthranilate + L-alanine  (cytoplasm)
   Genes: YALI0B22902g
   KEGG R02668
   Note: Reaction included due to orthology and bidirectional BLAST with S. cerevisiae gene, added by getModelFromHomology

16. 3-hydroxyanthranilate 3,4-dioxygenase (y000058), EC 1.13.11.6
   3-hydroxyanthranilate + oxygen -> 2-amino-3-carboxymuconate-6-semialdehyde + H+  (cytoplasm)
   Genes: YALI0B02852g
   Evidence: PMID 9539135
   Note: Reaction included due to orthology with S. cerevisiae gene, added by getModelFromHomology

17. aldehyde dehydrogenase (acetaldehyde, NADP) (y000173), EC 1.2.1.4
   acetaldehyde + H2O + NADP(+) -> acetate + 2 H+ + NADPH  (cytoplasm)
   Genes: YALI0C03025g or YALI0D07942g or YALI0E00264g or YALI0F04444g
   Evidence: PMID 15256563
   KEGG R00711
   Note: Reaction included due to orthology with S. cerevisiae gene, added by getModelFromHomology

18. aldehyde dehydrogenase (indole-3-acetaldehyde, NADP) (y000177), EC 1.2.1.4
   H2O + indol-3-ylacetaldehyde + NADP(+) -> 2 H+ + indole-3-acetate + NADPH  (cytoplasm)
   Genes: YALI0C03025g or YALI0D07942g or YALI0E00264g or YALI0F04444g
   Note: Reaction included due to orthology with S. cerevisiae gene, added by getModelFromHomology

19. 2-aminoadipate transaminase (y000018), EC 2.6.1.39, 2.6.1.57, 2.6.1.7
   2-oxoadipic acid + L-glutamate <-> 2-oxoglutarate + L-2-aminoadipate  (cytoplasm)
   Genes: YALI0E08360g or YALI0E20977g or YALI0E28787g
   Evidence: PMID 10714900, 19342587
   KEGG R01939
   Note: Reaction included due to orthology and bidirectional BLAST with S. cerevisiae gene, added by getModelFromHomology

20. phenylalanine transaminase (y000851), EC 2.6.1.39, 2.6.1.57
   2-oxoglutarate + L-phenylalanine <-> keto-phenylpyruvate + L-glutamate  (cytoplasm)
   Genes: YALI0E20977g
   Evidence: PMID 9491082, 9491083
   KEGG R00694
   Note: Reaction included due to orthology and bidirectional BLAST with S. cerevisiae gene, added by getModelFromHomology

21. tyrosine transaminase (y001063), EC 2.6.1.39, 2.6.1.57
   3-(4-hydroxyphenyl)pyruvate + L-glutamate <-> 2-oxoglutarate + L-tyrosine  (cytoplasm)
   Genes: YALI0E20977g
   Evidence: PMID 9491082, 9491083
   KEGG R00734
   Note: Reaction included due to orthology and bidirectional BLAST with S. cerevisiae gene, added by getModelFromHomology

22. tryptophan transaminase (y001056), EC 2.6.1.39, 2.6.1.57
   2-oxoglutarate + L-tryptophan -> indole-3-pyruvate + L-glutamate  (cytoplasm)
   Genes: YALI0E20977g
   Evidence: PMID 9491082, 9491083
   KEGG R00684
   Note: Reaction included due to orthology and bidirectional BLAST with S. cerevisiae gene, added by getModelFromHomology

23. glycine-cleavage complex (lipoamide) (y000505), EC 1.2.4.2, 1.4.4.2, 1.8.1.4, 2.1.2.10, 2.3.1.61
   dihydrolipoamide + NAD -> H+ + lipoamide + NADH  (mitochondrion)
   Genes: YALI0E00242g and YALI0F02849g and YALI0D20768g and YALI0A09856g
   KEGG R01698
   Note: Reaction included due to orthology and bidirectional BLAST with S. cerevisiae gene, added by getModelFromHomology, manual curated grRules

24. oxoglutarate dehydrogenase (lipoamide) (y000832), EC 1.2.4.2, 1.8.1.4, 2.3.1.61
   2-oxoglutarate + H+ + lipoamide -> carbon dioxide + S(8)-succinyldihydrolipoamide  (mitochondrion)
   Genes: YALI0E16929g and YALI0D20768g and YALI0E33517g
   Evidence: PMID 10224250
   Note: Reaction included due to bidirectional BLAST with S. cerevisiae gene, added by getModelFromHomology

25. oxoglutarate dehydrogenase (dihydrolipoamide S-succinyltransferase) (y000831), EC 1.2.4.2, 1.8.1.4, 2.3.1.61
   coenzyme A + S(8)-succinyldihydrolipoamide -> dihydrolipoamide + succinyl-CoA  (mitochondrion)
   Genes: YALI0E16929g and YALI0D20768g and YALI0E33517g
   Evidence: PMID 2178788
   Note: Reaction included due to bidirectional BLAST with S. cerevisiae gene, added by getModelFromHomology

Genes: YALI0E08360g, YALI0E20977g, YALI0E28787g, YALI0B22902g, YALI0B02852g, YALI0B08536g, YALI0E11099g, YALI0C03025g, YALI0D07942g, YALI0E00264g, YALI0F04444g, YALI0E34265g, YALI0E34749g, YALI0F30987g, YALI0E00242g, YALI0F02849g, YALI0D20768g, YALI0A09856g, YALI0D09867g, YALI0F26455g, YALI0C06732g, YALI0E03806g, YALI0E16929g, YALI0E33517g